One subsystem of AGORA2 Enterococcus faecalis HEF39, a genome-scale metabolic model of Enterococcus faecalis HEF39, version 2.01: 9 reactions and 6 genes.

reaction | equation | compartment | EC | gene rule | PMID
Myo-Inositol 1-Phosphatase | H2O + 1D-myo-inositol 1-phosphate(2-) -> myo-inositol + phosphate | cytosol | 3.1.3.25 | SC5_RS14190 | -
inositol 2 dehydrogenase | myo-inositol + NAD+ -> 2-Inosose + H+ + NADH | cytosol | 1.1.1.18 | SC5_RS13605 | -
2-Inosose dehydratase | 2-Inosose -> D-2,3-Diketo 4-deoxy-epi-inositol + H2O | cytosol | 4.2.1.44 | SC5_RS13600 | -
D-2,3-Diketo 4-deoxy-epi-inositol dehydratase | D-2,3-Diketo 4-deoxy-epi-inositol + H2O -> 2-deoxy-5-keto-D-gluconic acid + H+ | cytosol | 3.7.1 | SC5_RS13625 | -
5-deoxy-glucuronate isomerase (EC 5.3.1.-) | 5-Deoxy glucuronic acid <-> 2-deoxy-5-keto-D-gluconic acid | cytosol | 5.3.1.30 | SC5_RS13620 | -
2-Deoxy-5-Keto-D-gluconate kinase | ATP + 2-deoxy-5-keto-D-gluconic acid -> ADP + 6-phosphonato-5-dehydro-2-deoxy-D-gluconate(3-) + H+ | cytosol | 2.7.1.92 | SC5_RS13630 and SC5_RS13620 | -
D-2,3-Dikety 4-deoxy-epi-inisitol dehydratase | D-2,3-Diketo 4-deoxy-epi-inositol + H2O -> 5-Deoxy glucuronic acid + H+ | cytosol | 3.7.1.22 | SC5_RS13625 | -
Myo-Inositol 3-Phosphatase | H2O + 1D-myo-inositol 3-phosphate(2-) -> myo-inositol + phosphate | cytosol | 3.1.3.25 | SC5_RS14190 | -
Myo-Inositol 4-Phosphatase | H2O + 1D-myo-inositol 4-phosphate(2-) -> myo-inositol + phosphate | cytosol | 3.1.3.25 | SC5_RS14190 | -

Subsystem: Inositol phosphate metabolism